iFS670 (fjsaitua/RY-dFBA): Citric Acid Cycle
Organism: Komagataella phaffii GS115
13 reactions and 16 genes.

1. aconitase, EC 4.2.1.3
   Citrate <-> Isocitrate  (cytoplasm)
   Genes: PAS_chr1-3_0104

2. isocitrate dehydrogenase NADP
   NADP+ + Isocitrate -> NADPH + CO2 + 2-Oxoglutarate  (cytoplasm)
   Genes: PAS_chr2-1_0580 Closed in the default model.

3. citrate synthase, EC 2.3.3.1, 2.3.3.16, 2.3.3.3
   H2O + Acetyl-CoA + Oxaloacetate -> H+ + CoA + Citrate  (mitochondrion)
   Genes: PAS_chr1-1_0475

4. Aconitate hydratase, EC 4.2.1.3
   Citrate <-> Isocitrate  (mitochondrion)
   Genes: PAS_chr1-3_0104 or PAS_chr3_0659

5. Isocitrate dehydrogenase NAD+, EC 1.1.1.286, 1.1.1.41
   NAD+ + Isocitrate -> NADH + CO2 + 2-Oxoglutarate  (mitochondrion)
   Genes: PAS_chr2-1_0120 and PAS_chr4_0580

6. oxoglutarate dehydrogenase lipoamide, EC 1.2.4.2
   H+ + 2-Oxoglutarate + Lipoamide <-> CO2 + S-Succinyldihydrolipoamide  (mitochondrion)
   Genes: PAS_chr2-1_0089 or PAS_chr2-2_0048 or PAS_chr1-3_0094

7. oxoglutarate dehydrogenase dihydrolipoamide S-succinyltransferase, EC 2.3.1.61
   CoA + S-Succinyldihydrolipoamide -> Dihydrolipoamide + Succinyl-CoA  (mitochondrion)
   Genes: PAS_chr2-1_0089 or PAS_chr2-2_0048 or PAS_chr1-3_0094

8. Succinate--CoA ligase ADP-forming, EC 6.2.1.5
   CoA + ATP + Succinate <-> ADP + Phosphate + Succinyl-CoA  (mitochondrion)
   Genes: PAS_chr2-2_0407 and PAS_chr3_0831

9. Isocitrate dehydrogenase NADP+, EC 1.1.1.42
   Isocitrate + NADP+ -> CO2 + 2-Oxoglutarate + NADPH  (mitochondrion)
   Genes: PAS_chr1-1_0233 Closed in the default model.

10. citrate synthase, EC 2.3.3.1, 2.3.3.16, 2.3.3.3
   Acetyl-CoA + Oxaloacetate + H2O -> CoA + H+ + Citrate  (peroxisome)
   Genes: PAS_chr1-1_0475

11. Isocitrate dehydrogenase NADP+, EC 1.1.1.42
   NADP+ + Isocitrate -> 2-Oxoglutarate + NADPH + CO2  (peroxisome)
   Genes: PAS_chr2-1_0580

12. Itaconate--CoA ligase ADP-forming, mitochondrial, EC 6.2.1.5
   CoA + ATP + Itaconate <-> ADP + Phosphate + Itaconyl-CoA  (mitochondrion)
   Genes: PAS_chr2-2_0407 and PAS_chr3_0831

13. succinate dehydrogenase ubiquinone-6, mitochondrial, EC 1.3.5.1
   Ubiquinone-6 + Succinate <-> Ubiquinol-6 + Fumarate  (mitochondrion)
   Genes: PAS_chr2-2_0283 and PAS_chr3_1111 and PAS_chr1-4_0487 and PAS_chr4_0733

Genes: PAS_chr1-3_0104, PAS_chr3_0659, PAS_chr2-1_0089, PAS_chr2-2_0048, PAS_chr1-3_0094, PAS_chr1-1_0475, PAS_chr2-1_0120, PAS_chr4_0580, PAS_chr2-1_0580, PAS_chr1-1_0233, PAS_chr2-2_0407, PAS_chr3_0831, PAS_chr2-2_0283, PAS_chr3_1111, PAS_chr1-4_0487, PAS_chr4_0733